filtered-Reactions.tbl (DriesClose/Validation-PaRMMoSaHN): limonene degradation IV (anaerobic)
Organism: an organism or community that the file does not name
25 reactions and 1 gene.

1. 2,5-dioxopentanoate:NADP+ 5-oxidoreductase, EC 1.2.1.3, 1.1.1.70
   H2O + NADP + 2,5-Dioxopentanoate <=> 2 H+ + 2-Oxoglutarate + NADPH  (cytosol)
   Genes: BCPNCO_19415

2. Acetaldehyde:NAD+ oxidoreductase, EC 1.2.1.3, 1.1.1.70
   H2O + NAD + Acetaldehyde => 2 H+ + NADH + Acetate  (cytosol)
   Genes: BCPNCO_19415

3. 3-aminopropanal:NAD+ oxidoreductase, EC 1.2.1.3, 1.1.1.70
   2 H+ + NADH + beta-Alanine <=> H2O + NAD + 3-Aminopropanal  (cytosol)
   Genes: BCPNCO_19415

4. D-Glyceraldehyde:NAD+ oxidoreductase, EC 1.2.1.3, 1.1.1.70
   H2O + NAD + D-Glyceraldehyde => 2 H+ + NADH + Glycerate  (cytosol)
   Genes: BCPNCO_19415

5. 4-Aminobutyraldehyde:NAD+ oxidoreductase, EC 1.2.1.3, 1.1.1.70
   H2O + NADP + 4-Aminobutanal => 2 H+ + NADPH + GABA  (cytosol)
   Genes: BCPNCO_19415

6. 4-aminobutanal:NAD+ 1-oxidoreductase, EC 1.2.1.3, 1.1.1.70
   H2O + NAD + 4-Aminobutanal => 2 H+ + NADH + GABA  (cytosol)
   Genes: BCPNCO_19415

7. Indole-3-acetaldehyde:NAD+ oxidoreductase, EC 1.2.1.3, 1.1.1.70
   H2O + NAD + Indoleacetaldehyde <=> 2 H+ + NADH + Indoleacetate  (cytosol)
   Genes: BCPNCO_19415

8. 2-Propyn-1-al:NAD+ oxidoreductase, EC 1.2.1.3, 1.1.1.70
   H2O + NAD + 2-Propyn-1-al <=> 2 H+ + NADH + Propynoate  (cytosol)
   Genes: BCPNCO_19415

9. D-Glucuronolactone:NAD+ oxidoreductase, EC 1.2.1.3, 1.1.1.70
   2 H2O + NAD + Glucurone => 3 H+ + NADH + D-Glucarate  (cytosol)
   Genes: BCPNCO_19415

10. 4-Trimethylammoniobutanal:NAD+ 1-oxidoreductase, EC 1.2.1.3, 1.1.1.70
   H2O + NAD + 4-Trimethylammoniobutanal <=> 2 H+ + NADH + gamma-butyrobetaine  (cytosol)
   Genes: BCPNCO_19415

11. 3,4-Dihydroxyphenylacetaldehyde:NAD+ oxidoreductase, EC 1.2.1.3, 1.1.1.70
   H2O + NAD + Protocatechuatealdehyde <=> 2 H+ + NADH + Homoprotocatechuate  (cytosol)
   Genes: BCPNCO_19415

12. (S)-Methylmalonate semialdehyde:NAD+ oxidoreductase, EC 1.2.1.3, 1.1.1.70
   H2O + NAD + 3-Oxo-2-methylpropanoate <=> 2 H+ + NADH + Methylmalonate  (cytosol)
   Genes: BCPNCO_19415

13. Imidazole acetaldehyde:NAD+ oxidoreductase, EC 1.2.1.3, 1.1.1.70
   H2O + NAD + Imidazole acetaldehyde <=> 2 H+ + NADH + 4-Imidazoleacetate  (cytosol)
   Genes: BCPNCO_19415

14. 3alpha,7alpha-Dihydroxy-5beta-cholestan-26-al:NAD+ oxidoreductase, EC 1.2.1.3, 1.1.1.70
   H2O + NAD + 3alpha,7alpha-Dihydroxy-5beta-cholestan-26-al <=> 2 H+ + NADH + 3alpha,7alpha-Dihydroxy-5beta-cholestanate  (cytosol)
   Genes: BCPNCO_19415

15. 3,4-Dihydroxymandelaldehyde:NAD+ oxidoreductase, EC 1.2.1.3, 1.1.1.70
   H2O + NAD + 3,4-Dihydroxymandelaldehyde <=> 2 H+ + NADH + Dihydroxymandelic acid  (cytosol)
   Genes: BCPNCO_19415

16. 3-Methoxy-4-hydroxyphenylglycolaldehyde:NAD+ oxidoreductase, EC 1.2.1.3, 1.1.1.70
   H2O + NAD + 3-Methoxy-4-hydroxyphenylglycolaldehyde <=> 2 H+ + NADH + Vanillylmandelic acid  (cytosol)
   Genes: BCPNCO_19415

17. 5-Hydroxyindoleacetaldehyde:NAD+ oxidoreductase, EC 1.2.1.3, 1.1.1.70
   H2O + NAD + 5-Hydroxyindoleacetaldehyde <=> 2 H+ + NADH + 5-Hydroxyindoleacetate  (cytosol)
   Genes: BCPNCO_19415

18. N4-Acetylaminobutanal:NAD+ oxidoreductase, EC 1.2.1.3, 1.1.1.70
   H2O + NAD + N4-Acetylaminobutanal <=> 2 H+ + NADH + 4-Acetamidobutanoate  (cytosol)
   Genes: BCPNCO_19415

19. Chloroacetaldehyde:NAD+ oxidoreductase, EC 1.2.1.3, 1.1.1.70
   H2O + NAD + 2-Chloroethanal <=> 2 H+ + NADH + Chloroacetic acid  (cytosol)
   Genes: BCPNCO_19415

20. Aldehyde:NAD+ oxidoreductase, EC 1.2.1.3, 1.1.1.70
   H2O + NAD + Perillaldehyde <=> 2 H+ + NADH + Perillic acid  (cytosol)
   Genes: BCPNCO_19415

21. 1-octanal dehydrogenase (NAD+), EC 1.2.1.3, 1.1.1.70
   H2O + NAD + octanal <=> 2 H+ + NADH + octanoate  (cytosol)
   Genes: BCPNCO_19415

22. fatty aldehyde dehydrogenase, EC 1.2.1.3, 1.1.1.70
   H2O + NAD + 1-Octanal <=> 2 H+ + NADH + octanoate  (cytosol)
   Genes: BCPNCO_19415

23. aldehyde dehydrogenase, putative / antiquitin, putative, EC 1.2.1.3, 1.1.1.70
   H2O + NADP + Acetaldehyde => 2 H+ + NADPH + Acetate  (cytosol)
   Genes: BCPNCO_19415

24. 3-Butyn-1-al:NAD+ oxidoreductase, EC 1.2.1.3, 1.1.1.70
   H2O + NAD + 3-Butyn-1-al <=> 2 H+ + NADH + 3-Butynoate  (cytosol)
   Genes: BCPNCO_19415

25. ALDEHYDE DEHYDROGENASE, EC 1.2.1.3, 1.1.1.70
   H2O + NAD + 2-Oxopropanal => 2 H+ + Pyruvate + NADH  (cytosol)
   Genes: BCPNCO_19415